Bacteroides sp. 20_3 (Tharos-ux/miscoto_tp): Glycine, serine, alanine and threonine metabolism
Organism: Parabacteroides sp. 20_3
21 reactions and 25 genes.

1. aspartate kinase, irreversible
   ATP + L-aspartate(1-) -> ADP + 4-Phospho-L-aspartate  (cytosol)
   Genes: 469591.4.peg.1184 or 469591.4.peg.3194 or 469591.4.peg.3892 or 469591.4.peg.4058

2. aspartate-semialdehyde dehydrogenase, EC 1.2.1.11
   NADP+ + phosphate + L-Aspartate 4-semialdehyde <-> H+ + NADPH + 4-Phospho-L-aspartate  (cytosol)
   Genes: 469591.4.peg.4860

3. Choline sulfate sulfohydrolase, EC 3.1.6.6
   H2O + Choline sulfate -> H+ + Choline + sulfate  (cytosol)
   Genes: 0000000.0.peg.3431 or 0000000.0.peg.4036

4. glycerate dehydrogenase, EC 1.1.1.29
   H+ + NADH + 3-hydroxypyruvate <-> NAD+ + D-glycerate  (cytosol)
   Genes: 0000000.0.peg.4203

5. Glycerate dehydrogenase (NADP), EC 1.1.1.79, 1.1.1.81
   H+ + NADPH + 3-hydroxypyruvate <-> NADP+ + D-glycerate  (cytosol)
   Genes: 0000000.0.peg.4203

6. homoserine dehydrogenase (NADH), EC 1.1.1.3
   NAD+ + L-homoserine <-> H+ + NADH + L-Aspartate 4-semialdehyde  (cytosol)
   Genes: 469591.4.peg.1184

7. homoserine dehydrogenase (NADPH), EC 1.1.1.3
   NADP+ + L-homoserine <-> H+ + NADPH + L-Aspartate 4-semialdehyde  (cytosol)
   Genes: 469591.4.peg.1184

8. homoserine kinase, EC 2.7.1.39
   ATP + L-homoserine -> H+ + ADP + O-phosphonato-L-homoserine(2-)  (cytosol)
   Genes: 469591.4.peg.1183 or 469591.4.peg.3078

9. threonine synthase, EC 4.2.3.1
   H2O + O-phosphonato-L-homoserine(2-) -> phosphate + L-threonine  (cytosol)
   Genes: 469591.4.peg.1182

10. Threonine Aldolase, EC 4.1.2.5
   L-threonine <-> acetaldehyde + Glycine  (cytosol)
   Genes: 469591.4.peg.2185

11. glycine-cleavage complex, EC 1.4.4.2
   H+ + Glycine + Lipoylprotein -> CO2 + S-Aminomethyldihydrolipoylprotein  (cytosol)
   Genes: 0000000.0.peg.3646

12. glycine cleavage complex, EC 2.1.2.10
   5,6,7,8-Tetrahydrofolate + S-Aminomethyldihydrolipoylprotein -> Ammonium + Dihydrolipolprotein + 5,10-Methylenetetrahydrofolate  (cytosol)
   Genes: 0000000.0.peg.1251 and 0000000.0.peg.4809

13. glycine-cleavage complex, EC 1.8.1.4
   NAD+ + Dihydrolipolprotein -> H+ + NADH + Lipoylprotein  (cytosol)
   Genes: 0000000.0.peg.35 or (0000000.0.peg.3646 and 0000000.0.peg.4809) or 0000000.0.peg.4809

14. glycine hydroxymethyltransferase, reversible, EC 2.1.2.1
   5,6,7,8-Tetrahydrofolate + L-serine <-> H2O + Glycine + 5,10-Methylenetetrahydrofolate  (cytosol)
   Genes: 469591.4.peg.2486

15. glycine C-acetyltransferase, EC 2.3.1.29
   Acetyl-CoA + Glycine <-> CoA + L-2-amino-3-oxobutanoic acid  (cytosol)
   Genes: 469591.4.peg.1819 or 469591.4.peg.2533

16. L-2-amino-3-oxobutanoate decarboxylation (spontaneous), EC 1.1.1.381
   H+ + L-2-amino-3-oxobutanoic acid -> CO2 + ammonioacetone  (cytosol)

17. L-threonine dehydrogenase, EC 1.1.1.103
   NAD+ + L-threonine -> H+ + NADH + L-2-amino-3-oxobutanoic acid  (cytosol)
   Genes: 469591.4.peg.2534

18. L-threonine deaminase, EC 4.3.1.19
   L-threonine -> 2-Oxobutanoate + Ammonium  (cytosol)
   Genes: 469591.4.peg.1923

19. 3-Phospho-D-glycerateNAD+ 2-oxidoreductase, EC 1.1.1.95
   NAD+ + 3-Phospho-D-glycerate <-> H+ + NADH + 3-phosphonatooxypyruvate(3-)  (cytosol)
   Genes: 469591.4.peg.1554 or 469591.4.peg.3609

20. phosphoserine transaminase, EC 2.6.1.52
   L-glutamate(1-) + 3-phosphonatooxypyruvate(3-) -> 2-Oxoglutarate + O-Phospho-L-serine  (cytosol)
   Genes: 469591.4.peg.3610

21. phosphoserine phosphatase (L-serine), EC 3.1.3.3
   H2O + O-Phospho-L-serine -> phosphate + L-serine  (cytosol)
   Genes: 469591.4.peg.2652

Genes: 469591.4.peg.4860, 469591.4.peg.1184, 469591.4.peg.3194, 469591.4.peg.3892, 469591.4.peg.4058, 0000000.0.peg.3431, 0000000.0.peg.4036, 0000000.0.peg.3646, 0000000.0.peg.1251, 0000000.0.peg.4809, 0000000.0.peg.35, 469591.4.peg.2486, 469591.4.peg.1819, 469591.4.peg.2533, 0000000.0.peg.4203, 469591.4.peg.1183, 469591.4.peg.3078, 469591.4.peg.1554, 469591.4.peg.3609, 469591.4.peg.3610, 469591.4.peg.2652, 469591.4.peg.2185, 469591.4.peg.2534, 469591.4.peg.1923, 469591.4.peg.1182